Pathway: Nitrogen metabolism - Rickettsia amblyommatis GAT-30V
KEGG pathway ram00910
Organism: Rickettsia amblyommatis GAT-30V (Prokaryotes > Bacteria > Alphaproteobacteria > Rickettsia)
Projected from a reference pathway through KEGG orthologs, so not all of it need apply to this organism.
Class: Metabolism > Energy metabolism

The biological process of the nitrogen cycle is a complex interplay among different microorganisms catalyzing different reactions, where nitrogen is found in various oxidation states ranging from +5 in nitrate to -3 in ammonia. The core nitrogen cycle involves four reduction pathways and two oxidation pathways. Nitrogen fixation is the process of reducing atmospheric molecular nitrogen to ammonia, a biologically useful reduced form incorporated into amino acids and other vital compounds. The ability of fixing atmospheric nitrogen by the nitrogenase enzyme complex is present in restricted prokaryotes (diazotrophs). The other reduction pathways are assimilatory nitrate reduction and dissimilatory nitrate reduction both for conversion to ammonia, and denitrification. Denitrification is a respiration in which nitrate or nitrite is reduced as a terminal electron acceptor under low oxygen or anoxic conditions, producing gaseous nitrogen compounds (N2, NO and N2O) to the atmosphere. The two oxidation pathways are nitrification and anaerobic ammonium oxidation (anammox). Nitrification is the oxidation of ammonia (NH3) with oxygen into nitrite followed by the oxidation of nitrite into nitrate. The first step is performed by ammonia-oxidizing microorganisms (e.g., Nitrosomonas and Nitrosococcus) and the second step by nitrite-oxidizing microorganisms (e.g., Nitrobacter). Anammox is a biochemical process of oxidizing ammonium (NH4+) into dinitrogen gas (N2) using nitrite as an electron acceptor. It occurs in the anammoxosome, a membrane bound compartment inside the cytoplasm, of anammox bacteria (e.g., Planctomycetes).

Reactions
Ammonia => L-Glutamine. ATP + L-Glutamate + Ammonia <=> ADP + Orthophosphate + L-Glutamine (R00253, EC 6.3.1.2). Catalysed by glutamine synthetase: MCE_04265.
L-Glutamate <=> Ammonia. L-Glutamate + NAD+ + H2O <=> 2-Oxoglutarate + Ammonia + NADH + H+ (R00243, EC 1.4.1.2). Catalysed by glutamate dehydrogenase: MCE_07460.
